One subsystem of iCW773_cbb (kaistsystemsbiology/MEResource), a genome-scale metabolic model of an organism or community that the file does not name: 8 reactions and 7 genes.
The model file names no subsystems; reactions are grouped by the subsystem or pathway that their identifiers have in BiGG, VMH, KEGG or MetaCyc, so a group may be only a fragment of its pathway.

reaction | equation | compartment | EC | gene rule | PMID
Isocitrate lyase | Isocitrate → Glyoxylate + Succinate | cytoplasm | 4.1.3.1 | cg2560 | -
malate synthase | Acetyl-CoA + Glyoxylate + H2O → CoA + H+ + L-Malate | cytoplasm | 2.3.3.9 | cg2559 | -
malic enzyme (NADP) | L-Malate + NADP+ → CO2 + NADPH + Pyruvate | cytoplasm | 1.1.1.40 | cg3335 | -
malic enzyme (NAD) | L-Malate + NAD+ → CO2 + NADH + Pyruvate | cytoplasm | 1.1.1.38, 1.1.1.39 | cg0287 or cg3335 | -
inorganic diphosphatase | H2O + Diphosphate → H+ + 2 Phosphate | cytoplasm | 3.6.1.1 | cg2988 | -
inorganic triphosphatase | H2O + Inorganic triphosphate → H+ + Phosphate + Diphosphate | cytoplasm | 3.6.1.25 | cg2988 | -
phosphoenolpyruvate carboxykinase | ATP + Oxaloacetate → ADP + CO2 + Phosphoenolpyruvate | cytoplasm | 4.1.1.49 | cg3170 | -
phosphoenolpyruvate carboxylase | CO2 + H2O + Phosphoenolpyruvate → H+ + Oxaloacetate + Phosphate | cytoplasm | 4.1.1.31 | cg1787 | -

Genes: cg2560, cg2559, cg3335, cg3170, cg2988, cg1787, cg0287

Subsystem: Anaplerotic Reactions